Glycine, serine and threonine metabolism in Yarrowia lipolytica CLIB122
Subsystem of Genome-scale model of Yarrowia lipolytica (Halion1/dFBA-Y.lipo), a genome-scale metabolic model of Yarrowia lipolytica CLIB122. It holds 30 reactions and 23 genes.

1. aspartate kinase (215), EC 2.7.2.4
   ATP_C10H16N5O13P3 + L-aspartate_C4H7NO4 => ADP_C10H15N5O10P2 + 4-phospho-L-aspartate_C4H8NO7P  (cytoplasm)
   Genes: YALI0D11704g

2. aspartate-semialdehyde dehydrogenase (219), EC 1.2.1.11
   H+_p+1 + NADPH_C21H30N7O17P3 + 4-phospho-L-aspartate_C4H8NO7P => phosphate_H3O4P + NADP(+)_C21H28N7O17P3 + L-aspartate 4-semialdehyde_C4H7NO3  (cytoplasm)
   Genes: YALI0D13596g

3. homoserine dehydrogenase (NADP) (547), EC 1.1.1.3
   H+_p+1 + NADPH_C21H30N7O17P3 + L-aspartate 4-semialdehyde_C4H7NO3 => NADP(+)_C21H28N7O17P3 + L-homoserine_C4H9NO3  (cytoplasm)
   Genes: YALI0D01089g

4. L-allo-threonine dehydrogenase (676)
   NADP(+)_C21H28N7O17P3 + L-allothreonine_C4H9NO3 <=> H+_p+1 + NADPH_C21H30N7O17P3 + L-2-amino-3-oxobutanoate_C4H7NO3  (cytoplasm)
   Genes: YALI0C07414g

5. glycine C-acetyltransferase (500), EC 2.3.1.29
   coenzyme A_C21H36N7O16P3S + L-2-amino-3-oxobutanoate_C4H7NO3 => acetyl-CoA_C23H38N7O17P3S + L-glycine_C2H5NO2  (cytoplasm)

6. glycine hydroxymethyltransferase (502), EC 2.1.2.1
   L-serine_C3H7NO3 + THF_C19H23N7O6 <=> H2O_H2O + 5,10-methylenetetrahydrofolate_C20H23N7O6 + L-glycine_C2H5NO2  (cytoplasm)
   Genes: YALI0D22484g or YALI0E16346g

7. L-Serine:glyoxylate aminotransferase (R00588), EC 2.6.1.45
   glyoxylate_C2H2O3 + L-serine_C3H7NO3 <=> L-glycine_C2H5NO2 + hydroxypyruvate  (cytoplasm)
   Genes: YALI0E16643g

8. L-Serine:pyruvate aminotransferase (R00585), EC 2.6.1.51
   pyruvate_C3H4O3 + L-serine_C3H7NO3 <=> L-alanine_C3H7NO2 + hydroxypyruvate  (cytoplasm)
   Genes: YALI0E16643g

9. Aminoacetone:oxygen oxidoreductase(deaminating)(flavin-containing) (200), EC 1.4.3.4
   H2O_H2O + oxygen_O2 + aminoacetone => ammonium_H3N + hydrogen peroxide_H2O2 + methylglyoxal_C3H4O2  (cytoplasm)

10. cystathionine g-lyase (310), EC 4.4.1.1
   H2O_H2O + L-cystathionine_C7H14N2O4S => ammonium_H3N + 2-oxobutanoate_C4H6O3 + L-cysteine_C3H7NO2S  (cytoplasm)
   Genes: YALI0D00605g or YALI0F05874g

11. phosphoserine phosphatase (L-serine) (917), EC 3.1.3.3
   H2O_H2O + 3-phospho-serine_C3H6NO6P => phosphate_H3O4P + L-serine_C3H7NO3  (cytoplasm)
   Genes: YALI0B20438g

12. cystathionine beta-synthase (309), EC 4.2.1.22
   L-homocysteine_C4H9NO2S + L-serine_C3H7NO3 => H2O_H2O + L-cystathionine_C7H14N2O4S  (cytoplasm)
   Genes: YALI0E09108g

13. threonine synthase (1041), EC 4.2.3.1
   H2O_H2O + O-phospho-L-homoserine_C4H10NO6P => phosphate_H3O4P + L-threonine_C4H9NO3  (cytoplasm)
   Genes: YALI0F23221g

14. L-threonine deaminase (692), EC 4.3.1.19
   L-threonine_C4H9NO3 => ammonium_H3N + 2-oxobutanoate_C4H6O3  (cytoplasm)
   Genes: YALI0E10307g

15. threonine aldolase (1040), EC 4.1.2.5
   L-threonine_C4H9NO3 => acetaldehyde_C2H4O + L-glycine_C2H5NO2  (cytoplasm)
   Genes: YALI0A21417g

16. L-serine deaminase (689), EC 4.3.1.19
   L-serine_C3H7NO3 => pyruvate_C3H4O3 + ammonium_H3N  (cytoplasm)
   Genes: YALI0E10307g

17. L-serine dehydrogenase (690), EC 1.1.1.276
   NADP(+)_C21H28N7O17P3 + L-serine_C3H7NO3 => H+_p+1 + NADPH_C21H30N7O17P3 + L-alpha-formylglycine_C3H4NO3  (cytoplasm)
   Genes: YALI0C07414g

18. serine racemase (R00589), EC 5.1.1.18
   L-serine_C3H7NO3 <=> D-serine  (cytoplasm)
   Genes: YALI0B19360g

19. homoserine kinase (548), EC 2.7.1.39
   ATP_C10H16N5O13P3 + L-homoserine_C4H9NO3 => H+_p+1 + ADP_C10H15N5O10P2 + O-phospho-L-homoserine_C4H10NO6P  (cytoplasm)
   Genes: YALI0F13453g

20. glycine hydroxymethyltransferase (503), EC 2.1.2.1
   THF_C19H23N7O6 + L-serine_C3H7NO3 => H2O_H2O + 5,10-methylenetetrahydrofolate_C20H23N7O6 + L-glycine_C2H5NO2  (mitochondrion)
   Genes: YALI0D22484g or YALI0E16346g

21. glycine-cleavage complex (lipoamide) (504)
   H+_p+1 + L-glycine_C2H5NO2 + lipoamide_C8H15NOS2 => carbon dioxide_CO2 + S(8)-aminomethyldihydrolipoamide_C9H20N2OS2  (mitochondrion)
   Genes: YALI0E00242g and YALI0F02849g and YALI0D20768g and YALI0A09856g

22. glycine-cleavage system (lipoamide) (509)
   THF_C19H23N7O6 + S(8)-aminomethyldihydrolipoamide_C9H20N2OS2 => 5,10-methylenetetrahydrofolate_C20H23N7O6 + ammonium_H3N + dihydrolipoamide_C8H17NOS2  (mitochondrion)
   Genes: YALI0E00242g and YALI0F02849g and YALI0D20768g and YALI0A09856g

23. glycine-cleavage complex (lipoamide) (505)
   NAD_C21H27N7O14P2 + dihydrolipoamide_C8H17NOS2 => H+_p+1 + NADH_C21H29N7O14P2 + lipoamide_C8H15NOS2  (mitochondrion)
   Genes: YALI0E00242g and YALI0F02849g and YALI0D20768g and YALI0A09856g

24. glycine-cleavage complex (lipoylprotein) (506), EC 1.4.4.2
   H+_p+1 + L-glycine_C2H5NO2 + lipoylprotein_C12H18N2O4S2R2(C2H2NOR)n => carbon dioxide_CO2 + S(8)-aminomethyldihydrolipoylprotein_C9H18NOS2R  (mitochondrion)
   Genes: YALI0A09856g

25. glycine-cleavage complex (lipoylprotein) (507), EC 2.1.2.10
   H+_p+1 + THF_C19H23N7O6 + S(8)-aminomethyldihydrolipoylprotein_C9H18NOS2R => 5,10-methylenetetrahydrofolate_C20H23N7O6 + ammonium_H3N + dihydrolipoylprotein_C8H15OS2R  (mitochondrion)
   Genes: YALI0F02849g

26. glycine-cleavage complex (lipoylprotein) (508), EC 1.8.1.4
   NAD_C21H27N7O14P2 + dihydrolipoylprotein_C8H15OS2R => H+_p+1 + NADH_C21H29N7O14P2 + lipoylprotein_C12H18N2O4S2R2(C2H2NOR)n  (mitochondrion)
   Genes: YALI0D20768g

27. L-allo-threonine aldolase (675), EC 4.1.2.5
   L-allothreonine_C4H9NO3 => acetaldehyde_C2H4O + L-glycine_C2H5NO2  (cytoplasm)
   Genes: YALI0A21417g

28. L-threonine deaminase (693), EC 4.3.1.19
   L-threonine_C4H9NO3 => 2-oxobutanoate_C4H6O3 + ammonium_H3N  (mitochondrion)
   Genes: YALI0D02497g

29. phosphoglycerate dehydrogenase (891), EC 1.1.1.95
   NAD_C21H27N7O14P2 + 3-phosphoglycerate_C3H4O7P => H+_p+1 + NADH_C21H29N7O14P2 + 3-phospho-hydroxypyruvate_C3H2O7P  (cytoplasm)
   Genes: YALI0F09966g

30. phosphoserine transaminase (918), EC 2.6.1.52
   L-glutamate_C5H9NO4 + 3-phospho-hydroxypyruvate_C3H2O7P => 2-oxoglutarate_C5H6O5 + 3-phospho-serine_C3H6NO6P  (cytoplasm)
   Genes: YALI0F06468g

Genes: YALI0D11704g, YALI0D13596g, YALI0E09108g, YALI0D00605g, YALI0F05874g, YALI0D22484g, YALI0E16346g, YALI0E00242g, YALI0F02849g, YALI0D20768g, YALI0A09856g, YALI0D01089g, YALI0F13453g, YALI0A21417g, YALI0C07414g, YALI0E10307g, YALI0D02497g, YALI0F09966g, YALI0B20438g, YALI0F06468g, YALI0F23221g, YALI0E16643g, YALI0B19360g